Riboflavin metabolism in Staphylococcus aureus subsp. aureus JH1
Subsystem of 359787.11 (emmamglass/PATHGENN), a genome-scale metabolic model of Staphylococcus aureus subsp. aureus JH1. It holds 10 reactions and 15 genes.
The model file names no subsystems; reactions are grouped by the subsystem or pathway that their identifiers have in BiGG, VMH, KEGG or MetaCyc, so a group may be only a fragment of its pathway.
Gene identifiers with a prefix, such as lyg:C1N55_05065, appear to be sequence matches in KEGG and can belong to other species.

- 5-Amino-6--5-phosphoribitylaminouracil + H2O -> 4--1-D-Ribitylamino-5-aminouracil + Phosphate in the cytosol. 5-amino-6-(5-phosphoribitylamino)uracil phosphatase (EC 3.1.3.-, 3.1.3.104), encoded by lyg:C1N55_05065 or sau:SA0832 or pswu:SY83_20725 or erm:EYR00_04730 or phc:BBI08_12110 or blh:BaLi_c38460 or skl:C7J89_03665.
- 4--1-D-Ribitylamino-5-aminouracil + 3-4-dihydroxy-2-butanone4-phosphate -> 2 H2O + Phosphate + H+ + 6-7-Dimethyl-8--1-D-ribityllumazine in the cytosol. 5-amino-6-(D-ribitylamino)uracil butanedionetransferase (EC 2.5.1.78), encoded by sau:SA1586.
- 2 6-7-Dimethyl-8--1-D-ribityllumazine + H+ -> Riboflavin + 4--1-D-Ribitylamino-5-aminouracil in the cytosol. 6,7-Dimethyl-8-(1-D-ribityl)lumazine:6,7-dimethyl-8-(1-D-ribityl) (EC 2.5.1.9), encoded by sau:SA1588.
- ATP + Riboflavin <-> ADP + FMN in the cytosol. ATP:riboflavin 5'-phosphotransferase (EC 2.7.1.26), encoded by sbr:SY1_23010 or sau:SA1115 or clo:HMPREF0868_0253.
- ATP + FMN -> PPi + FAD in the cytosol. ATP:FMN adenylyltransferase (EC 2.7.7.2), encoded by sbr:SY1_23010 or sau:SA1115 or clo:HMPREF0868_0253.
- H2O + FMN -> Phosphate + H+ + Riboflavin in the cytosol. Fmn Hydrolase (EC 3.1.3.-, 3.1.3.102, 3.1.3.2), encoded by erm:EYR00_04730 or mmk:MU9_1547 or skl:C7J89_03665.
- D-Ribulose5-phosphate -> Formate + 3-4-dihydroxy-2-butanone4-phosphate + H+ in the cytosol. 3,4-Dihydroxy-2-butanone 4-phosphate synthase (EC 4.1.99.12), encoded by sau:SA1587.
- GTP + 3 H2O -> 2,5-Diamino-6-(5'-phosphoribosylamino)-4-pyrimidineone + PPi + Formate + 3 H+ in the cytosol. GTP 7,8-8,9-dihydrolase (diphosphate-forming) (EC 3.5.4.25), encoded by sau:SA1587.
- H2O + H+ + 2,5-Diamino-6-(5'-phosphoribosylamino)-4-pyrimidineone -> 5-Amino-6--5-phosphoribosylaminouracil + NH3 in the cytosol. 2,5-Diamino-6-hydroxy-4-(5-phosphoribosylamino)-pyrimidine 2-aminohydrolase (EC 3.5.4.26), encoded by sau:SA1589.
- NADP + 5-Amino-6--5-phosphoribitylaminouracil <-> NADPH + H+ + 5-Amino-6--5-phosphoribosylaminouracil in the cytosol. 5-Amino-6-(5-Phosphoribitylamino)Uracil:Nadp+ 1'-Oxidoreductase (EC 1.1.1.193), encoded by sau:SA1589.

Genes: lyg:C1N55_05065, sau:SA0832, pswu:SY83_20725, erm:EYR00_04730, phc:BBI08_12110, blh:BaLi_c38460, skl:C7J89_03665, sau:SA1587, sau:SA1588, sbr:SY1_23010, sau:SA1115, clo:HMPREF0868_0253, mmk:MU9_1547, sau:SA1586, sau:SA1589